1263760.3 (emmamglass/PATHGENN): Cysteine and methionine metabolism
Organism: Mycoplasmoides pneumoniae 85138
5 reactions and 3 genes.
The model file names no subsystems; reactions are grouped by the subsystem or pathway that their identifiers have in BiGG, VMH, KEGG or MetaCyc, so a group may be only a fragment of its pathway.
Gene identifiers with a prefix, such as mpn:MPN674, appear to be sequence matches in KEGG and can belong to other species.

1. 3-Mercaptolactate:NAD+ oxidoreductase, EC 1.1.1.27
   3-Mercaptolactate + NAD ⇌ Mercaptopyruvate + NADH + H+  (cytosol)
   Genes: mpn:MPN674

2. 2-keto-4-methylthiobutyrate transamination, EC 2.6.1.5, 2.6.1.57
   4-methylthio 2-oxobutyrate + L-Glutamate ⇌ 2-Oxoglutarate + L-Methionine  (cytosol)
   Genes: mdv:C5Q96_00430

3. Methionine Adenosyltransferase, EC 2.5.1.6
   L-Methionine + H2O + ATP → S-Adenosyl-L-methionine + Phosphate + PPi + H+  (cytosol)
   Genes: mpn:MPN060

4. L-Cysteine Hydrogen-Sulfide-Lyase (Deaminating; Pyruvate-Forming), EC 4.1.99.1, 4.4.1.1, 4.4.1.28
   H2O + L-Cysteine → H2S + NH3 + Pyruvate + H+  (cytosol)

5. Cystathionine Beta-Lyase, EC 4.1.99.1, 4.4.1.1, 4.4.1.28
   NH3 + Pyruvate + H+ + H2S → H2O + L-Cysteine  (cytosol)